Cardiolipin Biosynthesis CL(i-13:0/18:2(9Z,11Z)/i-12:0/i-22:0) (SMP0055062, PW055970)

Organism: Homo sapiens
Category: Disease

Description
Cardiolipin (CL) is an important component of the inner mitochondrial membrane where it constitutes about 20% of the total lipid composition. It is essential for the optimal function of numerous enzymes that are involved in mitochondrial energy metabolism. (Wikipedia) Cardiolipin biosynthesis occurs mainly in the mitochondria, but there also exists an alternative synthesis route for CDP-diacylglycerol that takes place in the endoplasmic reticulum. This second route may supplement this pathway. All membrane-localized enzymes are coloured dark green in the image. First, dihydroxyacetone phosphate (or glycerone phosphate) from glycolysis is used by the cytosolic enzyme glycerol-3-phosphate dehydrogenase [NAD(+)] to synthesize sn-glycerol 3-phosphate. Second, the mitochondrial outer membrane enzyme glycerol-3-phosphate acyltransferase esterifies an acyl-group to the sn-1 position of sn-glycerol 3-phosphate to form 1-acyl-sn-glycerol 3-phosphate (lysophosphatidic acid or LPA). Third, the enzyme 1-acyl-sn-glycerol-3-phosphate acyltransferase converts LPA into phosphatidic acid (PA or 1,2-diacyl-sn-glycerol 3-phosphate) by esterifying an acyl-group to the sn-2 position of the glycerol backbone. PA is then transferred to the inner mitochondrial membrane to continue cardiolipin synthesis. Fourth, magnesium-dependent phosphatidate cytidylyltransferase catalyzes the conversion of PA into CDP-diacylglycerol. Fifth, CDP-diacylglycerol--glycerol-3-phosphate 3-phosphatidyltransferase synthesizes phosphatidylglycerophosphate (PGP). Sixth, phosphatidylglycerophosphatase and protein-tyrosine phosphatase dephosphorylates PGP to form phosphatidylglycerol (PG). Last, cardiolipin synthase catalyzes the synthesis of cardiolipin by transferring a phosphatidyl group from a second CDP-diacylglycerol to PG. It requires a divalent metal cation cofactor. Newly synthesized cardiolipins undergo remodeling, a process carried out by the enzyme tafazzin. A mutated tafazzin gene disrupts this post-synthetic remodeling and causes Barth syndrome (BTHS), an X-linked human disease (PMID: 16973164). BTHS patients seem to lack acyl specificity and consequently, many potential cardiolipin species can exist (PMID: 16226238).

Reactions
1. NADH + Dihydroxyacetone phosphate + Hydrogen Ion => NAD + Glycerol 3-phosphate; catalyst: Glycerol-3-phosphate dehydrogenase [NAD(+)], cytoplasmic (GPD1)
2. Isotridecanoyl-CoA + Glycerol 3-phosphate => Coenzyme A + LPA(i-13:0/0:0); catalyst: Glycerol-3-phosphate acyltransferase 1, mitochondrial (GPAM)
3. LPA(i-13:0/0:0) + (9Z,11Z)-Octadecadienoyl-CoA => PA(i-13:0/18:2(9Z,11Z)) + Coenzyme A; catalyst: 1-acyl-sn-glycerol-3-phosphate acyltransferase epsilon (AGPAT5)
4. PA(i-13:0/18:2(9Z,11Z)) + Cytidine triphosphate => CDP-DG(i-13:0/18:2(9Z,11Z)) + Pyrophosphate; catalyst: Phosphatidate cytidylyltransferase 2 (CDS2); EC 2.7.7.41
5. CDP-DG(i-13:0/18:2(9Z,11Z)) + Glycerol 3-phosphate => Cytidine monophosphate + PGP(i-13:0/18:2(9Z,11Z)); catalyst: CDP-diacylglycerol--glycerol-3-phosphate 3-phosphatidyltransferase, mitochondrial (PGS1); EC 2.7.8.5
6. Water + PGP(i-13:0/18:2(9Z,11Z)) => PG(i-13:0/18:2(9Z,11Z)) + Phosphate; catalyst: Phosphatidylglycerophosphatase and protein-tyrosine phosphatase 1 (PTPMT1)
7. PG(i-13:0/18:2(9Z,11Z)) + CDP-DG(i-12:0/i-22:0) => Cytidine monophosphate + CL(i-13:0/18:2(9Z,11Z)/i-12:0/i-22:0); catalyst: Cardiolipin synthase (CRLS1)

Linked pathways
Glycolysis via Dihydroxyacetone phosphate

Proteins
Phosphatidate cytidylyltransferase 2 (CDS2, O95674); Cardiolipin synthase (CRLS1, Q9UJA2); CDP-diacylglycerol--glycerol-3-phosphate 3-phosphatidyltransferase, mitochondrial (PGS1, Q32NB8); Glycerol-3-phosphate acyltransferase 1, mitochondrial (GPAM, Q9HCL2); Glycerol-3-phosphate dehydrogenase [NAD(+)], cytoplasmic (GPD1, P21695); Phosphatidylglycerophosphatase and protein-tyrosine phosphatase 1 (PTPMT1, Q8WUK0); 1-acyl-sn-glycerol-3-phosphate acyltransferase epsilon (AGPAT5, Q9NUQ2)

Metabolites
(9Z,11Z)-Octadecadienoyl-CoA; CDP-DG(i-12:0/i-22:0); CDP-DG(i-13:0/18:2(9Z,11Z)); CL(i-13:0/18:2(9Z,11Z)/i-12:0/i-22:0); Coenzyme A; Cytidine monophosphate; Cytidine triphosphate; Dihydroxyacetone phosphate; Glycerol 3-phosphate; Hydrogen Ion; Isotridecanoyl-CoA; LPA(i-13:0/0:0); NAD; NADH; PA(i-13:0/18:2(9Z,11Z)); PG(i-13:0/18:2(9Z,11Z)); PGP(i-13:0/18:2(9Z,11Z)); Phosphate; Pyrophosphate; Water

References
PMID 16678169, PMID 21173190, PMID 22409430, PMID 18238778, PMID 16460752, PMID 24549054, PMID 7772607, PMID 14702039, PMID 17974005